# Viral life cycle - HIV-1 - Cutibacterium acnes subsp. defendens ATCC 11828
KEGG pathway pad03250
Organism: Cutibacterium acnes subsp. defendens ATCC 11828 (Prokaryotes > Bacteria > Actinomycetota > Cutibacterium)
Derived from the reference map by orthology, which does not show that the pathway is active here.
Only part of this genome's gene assignments is listed here.
Class: Genetic Information Processing > Information processing in viruses

[Genes]
TIIST44_10860: peptidyl-prolyl cis-trans isomerase A [K03767; EC 5.2.1.8]
